Cardiolipin Biosynthesis CL(i-14:0/i-14:0/a-25:0/i-22:0) (SMP0062398, PW063350)

Organism: Homo sapiens
Category: Disease

Summary
Cardiolipin (CL) is an important component of the inner mitochondrial membrane where it constitutes about 20% of the total lipid composition. It is essential for the optimal function of numerous enzymes that are involved in mitochondrial energy metabolism. (Wikipedia) Cardiolipin biosynthesis occurs mainly in the mitochondria, but there also exists an alternative synthesis route for CDP-diacylglycerol that takes place in the endoplasmic reticulum. This second route may supplement this pathway. All membrane-localized enzymes are coloured dark green in the image. First, dihydroxyacetone phosphate (or glycerone phosphate) from glycolysis is used by the cytosolic enzyme glycerol-3-phosphate dehydrogenase [NAD(+)] to synthesize sn-glycerol 3-phosphate. Second, the mitochondrial outer membrane enzyme glycerol-3-phosphate acyltransferase esterifies an acyl-group to the sn-1 position of sn-glycerol 3-phosphate to form 1-acyl-sn-glycerol 3-phosphate (lysophosphatidic acid or LPA). Third, the enzyme 1-acyl-sn-glycerol-3-phosphate acyltransferase converts LPA into phosphatidic acid (PA or 1,2-diacyl-sn-glycerol 3-phosphate) by esterifying an acyl-group to the sn-2 position of the glycerol backbone. PA is then transferred to the inner mitochondrial membrane to continue cardiolipin synthesis. Fourth, magnesium-dependent phosphatidate cytidylyltransferase catalyzes the conversion of PA into CDP-diacylglycerol. Fifth, CDP-diacylglycerol--glycerol-3-phosphate 3-phosphatidyltransferase synthesizes phosphatidylglycerophosphate (PGP). Sixth, phosphatidylglycerophosphatase and protein-tyrosine phosphatase dephosphorylates PGP to form phosphatidylglycerol (PG). Last, cardiolipin synthase catalyzes the synthesis of cardiolipin by transferring a phosphatidyl group from a second CDP-diacylglycerol to PG. It requires a divalent metal cation cofactor. Newly synthesized cardiolipins undergo remodeling, a process carried out by the enzyme tafazzin. A mutated tafazzin gene disrupts this post-synthetic remodeling and causes Barth syndrome (BTHS), an X-linked human disease (PMID: 16973164). BTHS patients seem to lack acyl specificity and consequently, many potential cardiolipin species can exist (PMID: 16226238).

Reactions and transport
1. NADH + Dihydroxyacetone phosphate + Hydrogen Ion => NAD + Glycerol 3-phosphate; catalyst: Glycerol-3-phosphate dehydrogenase [NAD(+)], cytoplasmic (GPD1)
2. Isotetradecanoyl-CoA + Glycerol 3-phosphate => Coenzyme A + LPA(i-14:0/0:0); catalyst: Glycerol-3-phosphate acyltransferase 1, mitochondrial (GPAM)
3. LPA(i-14:0/0:0) + Isotetradecanoyl-CoA => Coenzyme A + PA(i-14:0/i-14:0); catalyst: 1-acyl-sn-glycerol-3-phosphate acyltransferase epsilon (AGPAT5)
4. PA(i-14:0/i-14:0) + Cytidine triphosphate => CDP-DG(i-14:0/i-14:0) + Pyrophosphate; catalyst: Phosphatidate cytidylyltransferase 2 (CDS2); EC 2.7.7.41
5. CDP-DG(i-14:0/i-14:0) + Glycerol 3-phosphate => Cytidine monophosphate + PGP(i-14:0/i-14:0); catalyst: CDP-diacylglycerol--glycerol-3-phosphate 3-phosphatidyltransferase, mitochondrial (PGS1); EC 2.7.8.5
6. PGP(i-14:0/i-14:0) + Water => PG(i-14:0/i-14:0) + Phosphate; catalyst: Phosphatidylglycerophosphatase and protein-tyrosine phosphatase 1 (PTPMT1)
7. PG(i-14:0/i-14:0) + CDP-DG(a-25:0/i-22:0) => Cytidine monophosphate + CL(i-14:0/i-14:0/a-25:0/i-22:0); catalyst: Cardiolipin synthase (CRLS1)

Linked pathways
Glycolysis via Dihydroxyacetone phosphate

Proteins
Phosphatidate cytidylyltransferase 2 (CDS2, O95674); Cardiolipin synthase (CRLS1, Q9UJA2); CDP-diacylglycerol--glycerol-3-phosphate 3-phosphatidyltransferase, mitochondrial (PGS1, Q32NB8); Glycerol-3-phosphate acyltransferase 1, mitochondrial (GPAM, Q9HCL2); Glycerol-3-phosphate dehydrogenase [NAD(+)], cytoplasmic (GPD1, P21695); Phosphatidylglycerophosphatase and protein-tyrosine phosphatase 1 (PTPMT1, Q8WUK0); 1-acyl-sn-glycerol-3-phosphate acyltransferase epsilon (AGPAT5, Q9NUQ2)

Metabolites
CDP-DG(a-25:0/i-22:0); CDP-DG(i-14:0/i-14:0); CL(i-14:0/i-14:0/a-25:0/i-22:0); Coenzyme A; Cytidine monophosphate; Cytidine triphosphate; Dihydroxyacetone phosphate; Glycerol 3-phosphate; Hydrogen Ion; Isotetradecanoyl-CoA; LPA(i-14:0/0:0); NAD; NADH; PA(i-14:0/i-14:0); PG(i-14:0/i-14:0); PGP(i-14:0/i-14:0); Phosphate; Pyrophosphate; Water

References
PMID 16678169, PMID 21173190, PMID 22409430, PMID 18238778, PMID 16460752, PMID 24549054, PMID 7772607, PMID 14702039, PMID 17974005